A KEGG organism pathway
Organism: Brachybacterium sp. P6-10-X1 (Prokaryotes > Bacteria > Actinomycetota > Brachybacterium)
Genes are placed on KEGG's reference pathway by orthology. The organism may not use every step.

Reactions
1-Acyl-sn-glycerol 3-phosphate => Phosphatidate. Phosphatidate + CoA <=> 1-Acyl-sn-glycerol 3-phosphate + Acyl-CoA (R02241, EC 2.3.1.51). Catalysed by 1-acyl-sn-glycerol-3-phosphate acyltransferase: BH708_01615, BH708_10110, BH708_09045, BH708_05225.
UDP-glucose => UDP-6-sulfoquinovose. UDP-glucose + Sulfite <=> UDP-6-sulfoquinovose + H2O (R05775, EC 3.13.1.1). Catalysed by UDP-sulfoquinovose synthase: BH708_09975.
sn-Glycerol 3-phosphate => Glycerol. sn-Glycerol 3-phosphate + H2O <=> Glycerol + Orthophosphate (R00841, EC 3.1.3.21). Catalysed by glycerol-1-phosphatase: BH708_01235.
Glycerol => sn-Glycerol 3-phosphate. ATP + Glycerol <=> ADP + sn-Glycerol 3-phosphate (R00847, EC 2.7.1.30). Catalysed by glycerol kinase: BH708_12015.
1,2-Diacyl-sn-glycerol => Phosphatidate. ATP + 1,2-Diacyl-sn-glycerol <=> ADP + Phosphatidate (R02240, EC 2.7.1.107). Catalysed by diacylglycerol kinase (ATP): BH708_03445, BH708_17270.
Digalactosyl-diacylglycerol => 1,2-Diacyl-3-beta-D-galactosyl-sn-glycerol. Digalactosyl-diacylglycerol + H2O <=> 1,2-Diacyl-3-beta-D-galactosyl-sn-glycerol + D-Galactose (R04470, EC 3.2.1.22). Catalysed by alpha-galactosidase: BH708_04700; alpha-galactosidase: BH708_17570.
1,2-Diacyl-sn-glycerol => 1,2-Diacyl-3-alpha-D-glucosyl-sn-glycerol. UDP-glucose + 1,2-Diacyl-sn-glycerol <=> UDP + 1,2-Diacyl-3-alpha-D-glucosyl-sn-glycerol (R10850, EC 2.4.1.337). Catalysed by 1,2-diacylglycerol 3-alpha-glucosyltransferase: BH708_00505.
Glycerone => Glycerone phosphate. Phosphoenolpyruvate + Glycerone <=> Pyruvate + Glycerone phosphate (R01012, EC 2.7.1.121). Catalysed by phosphoenolpyruvate---glycerone phosphotransferase subunit DhaK: BH708_13995; phosphoenolpyruvate---glycerone phosphotransferase subunit DhaL: BH708_14000.
D-Glyceraldehyde <=> D-Glycerate. D-Glyceraldehyde + NAD+ + H2O <=> D-Glycerate + NADH + H+ (R01752, EC 1.2.1.3). Catalysed by aldehyde dehydrogenase (NAD+): BH708_14650.
D-Glycerate => 2-Phospho-D-glycerate. D-Glycerate + ATP <=> 2-Phospho-D-glycerate + ADP (R08572, EC 2.7.1.165). Catalysed by glycerate 2-kinase: BH708_06315.
Glycerol <=> D-Glyceraldehyde. Glycerol + NADP+ <=> D-Glyceraldehyde + NADPH + H+ (R01041, EC 1.1.1.2). Catalysed by alcohol dehydrogenase (NADP+): BH708_17995, BH708_05200.

Compounds on the reference map, across all species
UDP-glucose; Acyl-CoA; sn-Glycerol 3-phosphate; D-Glucose 1-phosphate; Glycerone phosphate; Glycerol; Fatty acid; Acyl-[acyl-carrier protein]; Glycerone; 3-Phospho-D-glycerate; D-Glycerate; Phosphatidate; Triacylglycerol; D-Glyceraldehyde; 2-Phospho-D-glycerate; 1,2-Diacyl-sn-glycerol; 1-Acyl-sn-glycerol 3-phosphate; 3-Hydroxypropanal; 1-Acylglycerol; Acyl phosphate; Propane-1,3-diol; 1,2-Diacyl-3-beta-D-galactosyl-sn-glycerol; 3-D-Glucosyl-1,2-diacylglycerol; 2-Acyl-3-O-(beta-D-galactosyl)-sn-glycerol; 1,2-Diacyl-3-[3-(alpha-D-N-acetylneuraminyl)-beta-D-galactosyl]-sn-glycerol; 3-beta-D-Galactosyl-sn-glycerol; Digalactosyl-diacylglycerol; Acyl1-monogalactosyl-diacylglycerol; Diglucosyldiacylglycerol; Glycerophosphoglycoglycerolipid; Lipoteichoic acid; 1,2-Diacyl-3-alpha-D-glucosyl-sn-glycerol; alpha-Kojibiosyldiacylglycerol; UDP-6-sulfoquinovose; Sulfoquinovosyldiacylglycerol; Glycerophosphoglycoglycerolipid; Lipoteichoic acid; 1,2-Diacyl-3-O-[beta-D-galactosyl-(1->6)-beta-D-galactosyl]-sn-glycerol

This pathway is Glycerolipid metabolism - Brachybacterium sp. P6-10-X1.
KEGG pathway brx00561
Class: Metabolism > Lipid metabolism

Related pathways
Glycolysis / Gluconeogenesis; Fatty acid degradation; Glycerophospholipid metabolism
